Cardiolipin Biosynthesis CL(18:0/18:0/20:5(5Z,8Z,11Z,14Z,17Z)/20:2(11Z,14Z)) (SMP0212449)

Organism: Homo sapiens
Category: Metabolite Pathway / Metabolic

Description:
Cardiolipin (CL) is an important component of the inner mitochondrial membrane where it constitutes about 20% of the total lipid composition. It is essential for the optimal function of numerous enzymes that are involved in mitochondrial energy metabolism (Wikipedia). Cardiolipin biosynthesis occurs mainly in the mitochondria, but there also exists an alternative synthesis route for CDP-diacylglycerol that takes place in the endoplasmic reticulum. This second route may supplement this pathway. All membrane-localized enzymes are coloured dark green in the image. First, dihydroxyacetone phosphate (or glycerone phosphate) from glycolysis is used by the cytosolic enzyme glycerol-3-phosphate dehydrogenase [NAD(+)] to synthesize sn-glycerol 3-phosphate. Second, the mitochondrial outer membrane enzyme glycerol-3-phosphate acyltransferase esterifies an acyl-group to the sn-1 position of sn-glycerol 3-phosphate to form 1-acyl-sn-glycerol 3-phosphate (lysophosphatidic acid or LPA). Third, the enzyme 1-acyl-sn-glycerol-3-phosphate acyltransferase converts LPA into phosphatidic acid (PA or 1,2-diacyl-sn-glycerol 3-phosphate) by esterifying an acyl-group to the sn-2 position of the glycerol backbone. PA is then transferred to the inner mitochondrial membrane to continue cardiolipin synthesis. Fourth, magnesium-dependent phosphatidate cytidylyltransferase catalyzes the conversion of PA into CDP-diacylglycerol. Fifth, CDP-diacylglycerol--glycerol-3-phosphate 3-phosphatidyltransferase synthesizes phosphatidylglycerophosphate (PGP). Sixth, phosphatidylglycerophosphatase and protein-tyrosine phosphatase dephosphorylates PGP to form phosphatidylglycerol (PG). Last, cardiolipin synthase catalyzes the synthesis of cardiolipin by transferring a phosphatidyl group from a second CDP-diacylglycerol to PG. It requires a divalent metal cation cofactor.

Proteins:
Glycerol-3-phosphate dehydrogenase [NAD(+)], cytoplasmic (GPD1, P21695); 1-Acyl-sn-glycerol-3-phosphate acyltransferase epsilon (AGPAT5, Q9NUQ2); Phosphatidate cytidylyltransferase 2 (CDS2, O95674); CDP-diacylglycerol--glycerol-3-phosphate 3-phosphatidyltransferase, mitochondrial (PGS1, Q32NB8); Phosphatidylglycerophosphatase and protein-tyrosine phosphatase 1 (PTPMT1, Q8WUK0); Cardiolipin synthase (CRLS1, Q9UJA2); Glycerol-3-phosphate acyltransferase

Genes in the diagram:
GPAM

Metabolites:
CDP-DG(18:0/18:0); Coenzyme A; Cytidine monophosphate; Cytidine triphosphate; Dihydroxyacetone phosphate; Glycerol 3-phosphate; Heptadecanoyl-CoA; Hydrogen Ion; LysoPA(18:0/0:0); NAD; NADH; PA(18:0/18:0); PG(16:0/16:0); PGP(18:0/18:0); Phosphate; Pyrophosphate; Stearoyl-CoA; Water

Reactions among these elements:
1. Dihydroxyacetone phosphate + NADH => Glycerol 3-phosphate + NAD; catalysed by Glycerol-3-phosphate dehydrogenase [NAD(+)], cytoplasmic (GPD1)
2. Stearoyl-CoA + Glycerol 3-phosphate => Coenzyme A + LysoPA(18:0/0:0); catalysed by Glycerol-3-phosphate acyltransferase (GPAM), glycerol-3-phosphate acyltransferase
3. LysoPA(18:0/0:0) + Stearoyl-CoA => PA(18:0/18:0) + Coenzyme A; catalysed by 1-Acyl-sn-glycerol-3-phosphate acyltransferase epsilon (AGPAT5)
4. Cytidine triphosphate + PA(18:0/18:0) => Pyrophosphate + CDP-DG(18:0/18:0); catalysed by Phosphatidate cytidylyltransferase 2 (CDS2)
5. CDP-DG(18:0/18:0) + Glycerol 3-phosphate => PGP(18:0/18:0) + Cytidine monophosphate; catalysed by CDP-diacylglycerol--glycerol-3-phosphate 3-phosphatidyltransferase, mitochondrial (PGS1)

References:
PMID 16678169, PMID 21173190, PMID 22409430, PMID 18238778, PMID 16460752, PMID 24549054, PMID 7772607, PMID 14702039, PMID 17974005